A KEGG organism pathway
Organism: Burkholderia thailandensis USAMRU Malaysia #20 (Prokaryotes > Bacteria > Betaproteobacteria > Burkholderia)
Derived from the reference map by orthology, which does not show that the pathway is active here.
Only part of this genome's gene assignments is listed here.

## Reaction sequence 1
(1) L-Valine <=> 3-Methyl-2-oxobutanoic acid. L-Valine + 2-Oxoglutarate <=> 3-Methyl-2-oxobutanoic acid + L-Glutamate (R01214, EC 2.6.1.42). Catalysed by branched-chain amino acid aminotransferase: ilvE (BTRA_3356), ilvE (BTRA_5623).
(2) 3-Methyl-2-oxobutanoic acid => 2-Dehydropantoate. 5,10-Methylenetetrahydrofolate + 3-Methyl-2-oxobutanoic acid + H2O <=> Tetrahydrofolate + 2-Dehydropantoate (R01226, EC 2.1.2.11). Catalysed by 3-methyl-2-oxobutanoate hydroxymethyltransferase: panB (BTRA_1210).
(3) 2-Dehydropantoate <=> (R)-Pantoate. (R)-Pantoate + NADP+ <=> 2-Dehydropantoate + NADPH + H+ (R02472, EC 1.1.1.169). Catalysed by 2-dehydropantoate 2-reductase: BTRA_2077, BTRA_3267, BTRA_3309.
(4) New starting compound: L-Aspartate => beta-Alanine. L-Aspartate <=> beta-Alanine + CO2 (R00489, EC 4.1.1.11). Catalysed by aspartate 1-decarboxylase: panD (BTRA_3170).
(5) (R)-Pantoate + beta-Alanine => Pantothenate. ATP + (R)-Pantoate + beta-Alanine <=> AMP + Diphosphate + Pantothenate (R02473, EC 6.3.2.1). Catalysed by pantoate--beta-alanine ligase: panC (BTRA_3169).

## Reaction sequence 2
(1) Pantothenate => D-4'-Phosphopantothenate. ATP + Pantothenate <=> ADP + D-4'-Phosphopantothenate (R03018, EC 2.7.1.33). Catalysed by type III pantothenate kinase: coaX (BTRA_210).
(2) D-4'-Phosphopantothenate => (R)-4'-Phosphopantothenoyl-L-cysteine. CTP + D-4'-Phosphopantothenate + L-Cysteine <=> CMP + Diphosphate + (R)-4'-Phosphopantothenoyl-L-cysteine (R04231, EC 6.3.2.5). Catalysed by phosphopantothenoylcysteine decarboxylase / phosphopantothenate---cysteine ligase: coaBC (BTRA_3247).
(3) (R)-4'-Phosphopantothenoyl-L-cysteine => Pantetheine 4'-phosphate. (R)-4'-Phosphopantothenoyl-L-cysteine <=> Pantetheine 4'-phosphate + CO2 (R03269, EC 4.1.1.36). Catalysed by phosphopantothenoylcysteine decarboxylase / phosphopantothenate---cysteine ligase: coaBC.
(4) Pantetheine 4'-phosphate <=> Dephospho-CoA. ATP + Pantetheine 4'-phosphate <=> Diphosphate + Dephospho-CoA (R03035, EC 2.7.7.3). Catalysed by pantetheine-phosphate adenylyltransferase: coaD (BTRA_110).
(5) Dephospho-CoA => CoA. ATP + Dephospho-CoA <=> ADP + CoA (R00130, EC 2.7.1.24). Catalysed by dephospho-CoA kinase: coaE (BTRA_1037).

## Further reactions
3-Aminopropanal => beta-Alanine. 3-Aminopropanal + NAD+ + H2O <=> beta-Alanine + NADH + H+ (R00904, EC 1.2.1.3). Catalysed by aldehyde dehydrogenase (NAD+): BTRA_2229, BTRA_3141.
CoA + Apo-[acyl-carrier protein] => Acyl-carrier protein + Adenosine 3',5'-bisphosphate. CoA + Apo-[acyl-carrier protein] <=> Adenosine 3',5'-bisphosphate + Acyl-carrier protein (R01625, EC 2.7.8.7, 2.7.8.-). Catalysed by holo-[acyl-carrier protein] synthase: acpS (BTRA_1651); 4'-phosphopantetheinyl transferase: BTRA_4005.
Pyruvate => (S)-2-Acetolactate. (S)-2-Acetolactate + CO2 <=> 2 Pyruvate (R00226, EC 2.2.1.6). Catalysed by acetolactate synthase I/II/III large subunit: ilvB (BTRA_2958), BTRA_4180, BTRA_4663, BTRA_5547, BTRA_631; acetolactate synthase I/III small subunit: ilvN (BTRA_2957).
(S)-2-Acetolactate => (R)-2,3-Dihydroxy-3-methylbutanoate. (R)-2,3-Dihydroxy-3-methylbutanoate + NADP+ <=> (S)-2-Acetolactate + NADPH + H+ (R04439, EC 1.1.1.86). Catalysed by ketol-acid reductoisomerase: ilvC (BTRA_2956), BTRA_4766.
(R)-2,3-Dihydroxy-3-methylbutanoate => 3-Methyl-2-oxobutanoic acid. (R)-2,3-Dihydroxy-3-methylbutanoate <=> 3-Methyl-2-oxobutanoic acid + H2O (R04441, EC 4.2.1.9). Catalysed by dihydroxy-acid dehydratase: ilvD (BTRA_3190).
3-Ureidopropionate => beta-Alanine. 3-Ureidopropionate + H2O <=> beta-Alanine + CO2 + Ammonia (R00905, EC 3.5.1.6). Catalysed by beta-ureidopropionase / N-carbamoyl-L-amino-acid hydrolase: BTRA_4134.
Pantetheine => Pantetheine 4'-phosphate. ATP + Pantetheine <=> ADP + Pantetheine 4'-phosphate (R02971, EC 2.7.1.33). Catalysed by type III pantothenate kinase: coaX.
N-((R)-Pantothenoyl)-L-cysteine => (R)-4'-Phosphopantothenoyl-L-cysteine. ATP + N-((R)-Pantothenoyl)-L-cysteine <=> ADP + (R)-4'-Phosphopantothenoyl-L-cysteine (R04391, EC 2.7.1.33). Catalysed by type III pantothenate kinase: coaX.

This pathway is Pantothenate and CoA biosynthesis - Burkholderia thailandensis USAMRU Malaysia #20.
KEGG pathway bthm00770
Class: Metabolism > Metabolism of cofactors and vitamins

## Modules complete in this genome
Valine/isoleucine biosynthesis, pyruvate => valine / 2-oxobutanoate => isoleucine (M00019)
Pantothenate biosynthesis, valine/L-aspartate => pantothenate (M00119)
Coenzyme A biosynthesis, pantothenate => CoA (M00120)
